1-Acyl-sn-glycerol-3-phosphate acyltransferase (1-Acyl-sn-glycerol-3-phosphate acyltransferase alpha, AGPAT1, UniProt Q99943) (part 3 of 5)

Organism: Homo sapiens

Reactions catalysed:
LysoPA(18:3(6Z,9Z,12Z)/0:0) + α-Linolenoyl-CoA => Coenzyme A + PA(18:3(6Z,9Z,12Z)/18:3(9Z,12Z,15Z))
LysoPA(18:3(6Z,9Z,12Z)/0:0) + Stearidonoyl-CoA => Coenzyme A + PA(18:3(6Z,9Z,12Z)/18:4(6Z,9Z,12Z,15Z))
LysoPA(18:3(6Z,9Z,12Z)/0:0) + Eicosatetraenoyl-CoA => Coenzyme A + PA(18:3(6Z,9Z,12Z)/20:4(8Z,11Z,14Z,17Z))
LysoPA(18:3(6Z,9Z,12Z)/0:0) + Eicosapentaenoyl-CoA => Coenzyme A + PA(18:3(6Z,9Z,12Z)/20:5(5Z,8Z,11Z,14Z,17Z))
LysoPA(18:3(6Z,9Z,12Z)/0:0) + Clupanodonoyl-CoA => Coenzyme A + PA(18:3(6Z,9Z,12Z)/22:5(7Z,10Z,13Z,16Z,19Z))
LysoPA(18:3(6Z,9Z,12Z)/0:0) + Docosahexaenoyl-CoA => Coenzyme A + PA(18:3(6Z,9Z,12Z)/22:6(4Z,7Z,10Z,13Z,16Z,19Z))
LysoPA(20:4(5Z,8Z,11Z,14Z)/0:0) + Pentadecanoyl-CoA => Coenzyme A + PA(20:4(5Z,8Z,11Z,14Z)/15:0)
LysoPA(20:4(5Z,8Z,11Z,14Z)/0:0) + Eicosanoyl-CoA => Coenzyme A + PA(20:4(5Z,8Z,11Z,14Z)/20:0)
LysoPA(20:4(5Z,8Z,11Z,14Z)/0:0) + Docosanoyl-CoA => Coenzyme A + PA(20:4(5Z,8Z,11Z,14Z)/22:0)
LysoPA(20:4(5Z,8Z,11Z,14Z)/0:0) + Tetracosanoyl-CoA   => Coenzyme A + PA(20:4(5Z,8Z,11Z,14Z)/24:0)
LysoPA(20:4(5Z,8Z,11Z,14Z)/0:0) + Myristoleoyl-CoA => Coenzyme A + PA(20:4(5Z,8Z,11Z,14Z)/14:1(9Z))
LysoPA(20:4(5Z,8Z,11Z,14Z)/0:0) + Palmitoleyl-CoA => Coenzyme A + PA(20:4(5Z,8Z,11Z,14Z)/16:1(9Z))
LysoPA(20:4(5Z,8Z,11Z,14Z)/0:0) + Gondoyl-CoA => Coenzyme A + PA(20:4(5Z,8Z,11Z,14Z)/20:1(11Z))
LysoPA(20:4(5Z,8Z,11Z,14Z)/0:0) + Meadoyl-CoA => Coenzyme A + PA(20:4(5Z,8Z,11Z,14Z)/20:3(5Z,8Z,11Z))
LysoPA(20:4(5Z,8Z,11Z,14Z)/0:0) + Erucoyl-CoA => Coenzyme A + PA(20:4(5Z,8Z,11Z,14Z)/22:1(13Z))
LysoPA(20:4(5Z,8Z,11Z,14Z)/0:0) + Nervonoyl-CoA => Coenzyme A + PA(20:4(5Z,8Z,11Z,14Z)/24:1(15Z))
LysoPA(20:4(5Z,8Z,11Z,14Z)/0:0) + γ-Linolenoyl-CoA => Coenzyme A + PA(20:4(5Z,8Z,11Z,14Z)/18:3(6Z,9Z,12Z))
LysoPA(20:4(5Z,8Z,11Z,14Z)/0:0) + Docosadienoyl-CoA => Coenzyme A + PA(20:4(5Z,8Z,11Z,14Z)/22:2(13Z,16Z))
LysoPA(20:4(5Z,8Z,11Z,14Z)/0:0) + Adrenoyl-CoA => Coenzyme A + PA(20:4(5Z,8Z,11Z,14Z)/22:4(7Z,10Z,13Z,16Z))
LysoPA(20:4(5Z,8Z,11Z,14Z)/0:0) + Osbondoyl-CoA => Coenzyme A + PA(20:4(5Z,8Z,11Z,14Z)/22:5(4Z,7Z,10Z,13Z,16Z))
LysoPA(20:4(5Z,8Z,11Z,14Z)/0:0) + α-Linolenoyl-CoA => Coenzyme A + PA(20:4(5Z,8Z,11Z,14Z)/18:3(9Z,12Z,15Z))
LysoPA(20:4(5Z,8Z,11Z,14Z)/0:0) + Stearidonoyl-CoA => Coenzyme A + PA(20:4(5Z,8Z,11Z,14Z)/18:4(6Z,9Z,12Z,15Z))
LysoPA(20:4(5Z,8Z,11Z,14Z)/0:0) + Eicosatetraenoyl-CoA => Coenzyme A + PA(20:4(5Z,8Z,11Z,14Z)/20:4(8Z,11Z,14Z,17Z))
LysoPA(20:4(5Z,8Z,11Z,14Z)/0:0) + Eicosapentaenoyl-CoA => Coenzyme A + PA(20:4(5Z,8Z,11Z,14Z)/20:5(5Z,8Z,11Z,14Z,17Z))
LysoPA(20:4(5Z,8Z,11Z,14Z)/0:0) + Clupanodonoyl-CoA => Coenzyme A + PA(20:4(5Z,8Z,11Z,14Z)/22:5(7Z,10Z,13Z,16Z,19Z))
LysoPA(20:4(5Z,8Z,11Z,14Z)/0:0) + Docosahexaenoyl-CoA => Coenzyme A + PA(20:4(5Z,8Z,11Z,14Z)/22:6(4Z,7Z,10Z,13Z,16Z,19Z))
LysoPA(22:2(13Z,16Z)/0:0) + Tetradecanoyl-CoA  => Coenzyme A + PA(22:2(13Z,16Z)/14:0)
LysoPA(22:2(13Z,16Z)/0:0) + Pentadecanoyl-CoA => Coenzyme A + PA(22:2(13Z,16Z)/15:0)
LysoPA(22:2(13Z,16Z)/0:0) + Palmityl-CoA => Coenzyme A + PA(22:2(13Z,16Z)/16:0)
LysoPA(22:2(13Z,16Z)/0:0) + Stearoyl-CoA => Coenzyme A + PA(22:2(13Z,16Z)/18:0)
LysoPA(22:2(13Z,16Z)/0:0) + Eicosanoyl-CoA => Coenzyme A + PA(22:2(13Z,16Z)/20:0)
LysoPA(22:2(13Z,16Z)/0:0) + Docosanoyl-CoA => Coenzyme A + PA(22:2(13Z,16Z)/22:0)
LysoPA(22:2(13Z,16Z)/0:0) + Tetracosanoyl-CoA   => Coenzyme A + PA(22:2(13Z,16Z)/24:0)
LysoPA(22:2(13Z,16Z)/0:0) + Myristoleoyl-CoA => Coenzyme A + PA(22:2(13Z,16Z)/14:1(9Z))
LysoPA(22:2(13Z,16Z)/0:0) + Palmitoleyl-CoA => Coenzyme A + PA(22:2(13Z,16Z)/16:1(9Z))
LysoPA(22:2(13Z,16Z)/0:0) + cis-Vaccenoyl-CoA => Coenzyme A + PA(22:2(13Z,16Z)/18:1(11Z))
LysoPA(22:2(13Z,16Z)/0:0) + Oleoyl-CoA => Coenzyme A + PA(22:2(13Z,16Z)/18:1(9Z))
LysoPA(22:2(13Z,16Z)/0:0) + Gondoyl-CoA => Coenzyme A + PA(22:2(13Z,16Z)/20:1(11Z))
LysoPA(22:2(13Z,16Z)/0:0) + Meadoyl-CoA => Coenzyme A + PA(22:2(13Z,16Z)/20:3(5Z,8Z,11Z))
LysoPA(22:2(13Z,16Z)/0:0) + Erucoyl-CoA => Coenzyme A + PA(22:2(13Z,16Z)/22:1(13Z))
LysoPA(22:2(13Z,16Z)/0:0) + Nervonoyl-CoA => Coenzyme A + PA(22:2(13Z,16Z)/24:1(15Z))
LysoPA(22:2(13Z,16Z)/0:0) + Linoleoyl-CoA => Coenzyme A + PA(22:2(13Z,16Z)/18:2(9Z,12Z))
LysoPA(22:2(13Z,16Z)/0:0) + γ-Linolenoyl-CoA => Coenzyme A + PA(22:2(13Z,16Z)/18:3(6Z,9Z,12Z))
LysoPA(22:2(13Z,16Z)/0:0) + Arachidonyl-CoA => Coenzyme A + PA(22:2(13Z,16Z)/20:4(5Z,8Z,11Z,14Z))
LysoPA(22:2(13Z,16Z)/0:0) + Docosadienoyl-CoA => Coenzyme A + PA(22:2(13Z,16Z)/22:2(13Z,16Z))
LysoPA(22:2(13Z,16Z)/0:0) + Adrenoyl-CoA => Coenzyme A + PA(22:2(13Z,16Z)/22:4(7Z,10Z,13Z,16Z))
LysoPA(22:2(13Z,16Z)/0:0) + Osbondoyl-CoA => Coenzyme A + PA(22:2(13Z,16Z)/22:5(4Z,7Z,10Z,13Z,16Z))
LysoPA(22:2(13Z,16Z)/0:0) + α-Linolenoyl-CoA => Coenzyme A + PA(22:2(13Z,16Z)/18:3(9Z,12Z,15Z))
LysoPA(22:2(13Z,16Z)/0:0) + Stearidonoyl-CoA => Coenzyme A + PA(22:2(13Z,16Z)/18:4(6Z,9Z,12Z,15Z))
LysoPA(22:2(13Z,16Z)/0:0) + Eicosatetraenoyl-CoA => Coenzyme A + PA(22:2(13Z,16Z)/20:4(8Z,11Z,14Z,17Z))
LysoPA(22:2(13Z,16Z)/0:0) + Eicosapentaenoyl-CoA => Coenzyme A + PA(22:2(13Z,16Z)/20:5(5Z,8Z,11Z,14Z,17Z))
LysoPA(22:2(13Z,16Z)/0:0) + Clupanodonoyl-CoA => Coenzyme A + PA(22:2(13Z,16Z)/22:5(7Z,10Z,13Z,16Z,19Z))
LysoPA(22:2(13Z,16Z)/0:0) + Docosahexaenoyl-CoA => Coenzyme A + PA(22:2(13Z,16Z)/22:6(4Z,7Z,10Z,13Z,16Z,19Z))
LysoPA(22:4(7Z,10Z,13Z,16Z)/0:0) + Tetradecanoyl-CoA  => Coenzyme A + PA(22:4(7Z,10Z,13Z,16Z)/14:0)
LysoPA(22:4(7Z,10Z,13Z,16Z)/0:0) + Pentadecanoyl-CoA => Coenzyme A + PA(22:4(7Z,10Z,13Z,16Z)/15:0)
LysoPA(22:4(7Z,10Z,13Z,16Z)/0:0) + Palmityl-CoA => Coenzyme A + PA(22:4(7Z,10Z,13Z,16Z)/16:0)
LysoPA(22:4(7Z,10Z,13Z,16Z)/0:0) + Stearoyl-CoA => Coenzyme A + PA(22:4(7Z,10Z,13Z,16Z)/18:0)
LysoPA(22:4(7Z,10Z,13Z,16Z)/0:0) + Eicosanoyl-CoA => Coenzyme A + PA(22:4(7Z,10Z,13Z,16Z)/20:0)
LysoPA(22:4(7Z,10Z,13Z,16Z)/0:0) + Docosanoyl-CoA => Coenzyme A + PA(22:4(7Z,10Z,13Z,16Z)/22:0)
LysoPA(22:4(7Z,10Z,13Z,16Z)/0:0) + Tetracosanoyl-CoA   => Coenzyme A + PA(22:4(7Z,10Z,13Z,16Z)/24:0)
LysoPA(22:4(7Z,10Z,13Z,16Z)/0:0) + Myristoleoyl-CoA => Coenzyme A + PA(22:4(7Z,10Z,13Z,16Z)/14:1(9Z))
LysoPA(22:4(7Z,10Z,13Z,16Z)/0:0) + Palmitoleyl-CoA => Coenzyme A + PA(22:4(7Z,10Z,13Z,16Z)/16:1(9Z))
LysoPA(22:4(7Z,10Z,13Z,16Z)/0:0) + cis-Vaccenoyl-CoA => Coenzyme A + PA(22:4(7Z,10Z,13Z,16Z)/18:1(11Z))
LysoPA(22:4(7Z,10Z,13Z,16Z)/0:0) + Oleoyl-CoA => Coenzyme A + PA(22:4(7Z,10Z,13Z,16Z)/18:1(9Z))
LysoPA(22:4(7Z,10Z,13Z,16Z)/0:0) + Gondoyl-CoA => Coenzyme A + PA(22:4(7Z,10Z,13Z,16Z)/20:1(11Z))
LysoPA(22:4(7Z,10Z,13Z,16Z)/0:0) + Meadoyl-CoA => Coenzyme A + PA(22:4(7Z,10Z,13Z,16Z)/20:3(5Z,8Z,11Z))
LysoPA(22:4(7Z,10Z,13Z,16Z)/0:0) + Erucoyl-CoA => Coenzyme A + PA(22:4(7Z,10Z,13Z,16Z)/22:1(13Z))
LysoPA(22:4(7Z,10Z,13Z,16Z)/0:0) + Nervonoyl-CoA => Coenzyme A + PA(22:4(7Z,10Z,13Z,16Z)/24:1(15Z))
LysoPA(22:4(7Z,10Z,13Z,16Z)/0:0) + Linoleoyl-CoA => Coenzyme A + PA(22:4(7Z,10Z,13Z,16Z)/18:2(9Z,12Z))
LysoPA(22:4(7Z,10Z,13Z,16Z)/0:0) + γ-Linolenoyl-CoA => Coenzyme A + PA(22:4(7Z,10Z,13Z,16Z)/18:3(6Z,9Z,12Z))
LysoPA(22:4(7Z,10Z,13Z,16Z)/0:0) + Arachidonyl-CoA => Coenzyme A + PA(22:4(7Z,10Z,13Z,16Z)/20:4(5Z,8Z,11Z,14Z))
LysoPA(22:4(7Z,10Z,13Z,16Z)/0:0) + Docosadienoyl-CoA => Coenzyme A + PA(22:4(7Z,10Z,13Z,16Z)/22:2(13Z,16Z))
LysoPA(22:4(7Z,10Z,13Z,16Z)/0:0) + Adrenoyl-CoA => Coenzyme A + PA(22:4(7Z,10Z,13Z,16Z)/22:4(7Z,10Z,13Z,16Z))
LysoPA(22:4(7Z,10Z,13Z,16Z)/0:0) + Osbondoyl-CoA => Coenzyme A + PA(22:4(7Z,10Z,13Z,16Z)/22:5(4Z,7Z,10Z,13Z,16Z))
LysoPA(22:4(7Z,10Z,13Z,16Z)/0:0) + α-Linolenoyl-CoA => Coenzyme A + PA(22:4(7Z,10Z,13Z,16Z)/18:3(9Z,12Z,15Z))
LysoPA(22:4(7Z,10Z,13Z,16Z)/0:0) + Stearidonoyl-CoA => Coenzyme A + PA(22:4(7Z,10Z,13Z,16Z)/18:4(6Z,9Z,12Z,15Z))
LysoPA(22:4(7Z,10Z,13Z,16Z)/0:0) + Eicosatetraenoyl-CoA => Coenzyme A + PA(22:4(7Z,10Z,13Z,16Z)/20:4(8Z,11Z,14Z,17Z))
LysoPA(22:4(7Z,10Z,13Z,16Z)/0:0) + Eicosapentaenoyl-CoA => Coenzyme A + PA(22:4(7Z,10Z,13Z,16Z)/20:5(5Z,8Z,11Z,14Z,17Z))
LysoPA(22:4(7Z,10Z,13Z,16Z)/0:0) + Clupanodonoyl-CoA => Coenzyme A + PA(22:4(7Z,10Z,13Z,16Z)/22:5(7Z,10Z,13Z,16Z,19Z))
LysoPA(22:4(7Z,10Z,13Z,16Z)/0:0) + Docosahexaenoyl-CoA => Coenzyme A + PA(22:4(7Z,10Z,13Z,16Z)/22:6(4Z,7Z,10Z,13Z,16Z,19Z))
LysoPA(22:5(4Z,7Z,10Z,13Z,16Z)/0:0) + Tetradecanoyl-CoA  => Coenzyme A + PA(22:5(4Z,7Z,10Z,13Z,16Z)/14:0)
LysoPA(22:5(4Z,7Z,10Z,13Z,16Z)/0:0) + Pentadecanoyl-CoA => Coenzyme A + PA(22:5(4Z,7Z,10Z,13Z,16Z)/15:0)
LysoPA(22:5(4Z,7Z,10Z,13Z,16Z)/0:0) + Palmityl-CoA => Coenzyme A + PA(22:5(4Z,7Z,10Z,13Z,16Z)/16:0)
LysoPA(22:5(4Z,7Z,10Z,13Z,16Z)/0:0) + Stearoyl-CoA => Coenzyme A + PA(22:5(4Z,7Z,10Z,13Z,16Z)/18:0)
LysoPA(22:5(4Z,7Z,10Z,13Z,16Z)/0:0) + Eicosanoyl-CoA => Coenzyme A + PA(22:5(4Z,7Z,10Z,13Z,16Z)/20:0)
LysoPA(22:5(4Z,7Z,10Z,13Z,16Z)/0:0) + Docosanoyl-CoA => Coenzyme A + PA(22:5(4Z,7Z,10Z,13Z,16Z)/22:0)
LysoPA(22:5(4Z,7Z,10Z,13Z,16Z)/0:0) + Tetracosanoyl-CoA   => Coenzyme A + PA(22:5(4Z,7Z,10Z,13Z,16Z)/24:0)
LysoPA(22:5(4Z,7Z,10Z,13Z,16Z)/0:0) + Myristoleoyl-CoA => Coenzyme A + PA(22:5(4Z,7Z,10Z,13Z,16Z)/14:1(9Z))
LysoPA(22:5(4Z,7Z,10Z,13Z,16Z)/0:0) + Palmitoleyl-CoA => Coenzyme A + PA(22:5(4Z,7Z,10Z,13Z,16Z)/16:1(9Z))
LysoPA(22:5(4Z,7Z,10Z,13Z,16Z)/0:0) + cis-Vaccenoyl-CoA => Coenzyme A + PA(22:5(4Z,7Z,10Z,13Z,16Z)/18:1(11Z))
LysoPA(22:5(4Z,7Z,10Z,13Z,16Z)/0:0) + Oleoyl-CoA => Coenzyme A + PA(22:5(4Z,7Z,10Z,13Z,16Z)/18:1(9Z))
LysoPA(22:5(4Z,7Z,10Z,13Z,16Z)/0:0) + Gondoyl-CoA => Coenzyme A + PA(22:5(4Z,7Z,10Z,13Z,16Z)/20:1(11Z))
LysoPA(22:5(4Z,7Z,10Z,13Z,16Z)/0:0) + Meadoyl-CoA => Coenzyme A + PA(22:5(4Z,7Z,10Z,13Z,16Z)/20:3(5Z,8Z,11Z))
LysoPA(22:5(4Z,7Z,10Z,13Z,16Z)/0:0) + Erucoyl-CoA => Coenzyme A + PA(22:5(4Z,7Z,10Z,13Z,16Z)/22:1(13Z))
LysoPA(22:5(4Z,7Z,10Z,13Z,16Z)/0:0) + Nervonoyl-CoA => Coenzyme A + PA(22:5(4Z,7Z,10Z,13Z,16Z)/24:1(15Z))
LysoPA(22:5(4Z,7Z,10Z,13Z,16Z)/0:0) + Linoleoyl-CoA => Coenzyme A + PA(22:5(4Z,7Z,10Z,13Z,16Z)/18:2(9Z,12Z))
LysoPA(22:5(4Z,7Z,10Z,13Z,16Z)/0:0) + γ-Linolenoyl-CoA => Coenzyme A + PA(22:5(4Z,7Z,10Z,13Z,16Z)/18:3(6Z,9Z,12Z))
LysoPA(22:5(4Z,7Z,10Z,13Z,16Z)/0:0) + Arachidonyl-CoA => Coenzyme A + PA(22:5(4Z,7Z,10Z,13Z,16Z)/20:4(5Z,8Z,11Z,14Z))
LysoPA(22:5(4Z,7Z,10Z,13Z,16Z)/0:0) + Docosadienoyl-CoA => Coenzyme A + PA(22:5(4Z,7Z,10Z,13Z,16Z)/22:2(13Z,16Z))
LysoPA(22:5(4Z,7Z,10Z,13Z,16Z)/0:0) + Adrenoyl-CoA => Coenzyme A + PA(22:5(4Z,7Z,10Z,13Z,16Z)/22:4(7Z,10Z,13Z,16Z))
LysoPA(22:5(4Z,7Z,10Z,13Z,16Z)/0:0) + Osbondoyl-CoA => Coenzyme A + PA(22:5(4Z,7Z,10Z,13Z,16Z)/22:5(4Z,7Z,10Z,13Z,16Z))
LysoPA(22:5(4Z,7Z,10Z,13Z,16Z)/0:0) + α-Linolenoyl-CoA => Coenzyme A + PA(22:5(4Z,7Z,10Z,13Z,16Z)/18:3(9Z,12Z,15Z))
LysoPA(22:5(4Z,7Z,10Z,13Z,16Z)/0:0) + Stearidonoyl-CoA => Coenzyme A + PA(22:5(4Z,7Z,10Z,13Z,16Z)/18:4(6Z,9Z,12Z,15Z))
LysoPA(22:5(4Z,7Z,10Z,13Z,16Z)/0:0) + Eicosatetraenoyl-CoA => Coenzyme A + PA(22:5(4Z,7Z,10Z,13Z,16Z)/20:4(8Z,11Z,14Z,17Z))
LysoPA(22:5(4Z,7Z,10Z,13Z,16Z)/0:0) + Eicosapentaenoyl-CoA => Coenzyme A + PA(22:5(4Z,7Z,10Z,13Z,16Z)/20:5(5Z,8Z,11Z,14Z,17Z))
LysoPA(22:5(4Z,7Z,10Z,13Z,16Z)/0:0) + Clupanodonoyl-CoA => Coenzyme A + PA(22:5(4Z,7Z,10Z,13Z,16Z)/22:5(7Z,10Z,13Z,16Z,19Z))
LysoPA(22:5(4Z,7Z,10Z,13Z,16Z)/0:0) + Docosahexaenoyl-CoA => Coenzyme A + PA(22:5(4Z,7Z,10Z,13Z,16Z)/22:6(4Z,7Z,10Z,13Z,16Z,19Z))
LysoPA(18:3(9Z,12Z,15Z)/0:0) + Pentadecanoyl-CoA => Coenzyme A + PA(18:3(9Z,12Z,15Z)/15:0)
LysoPA(18:3(9Z,12Z,15Z)/0:0) + Eicosanoyl-CoA => Coenzyme A + PA(18:3(9Z,12Z,15Z)/20:0)
LysoPA(18:3(9Z,12Z,15Z)/0:0) + Docosanoyl-CoA => Coenzyme A + PA(18:3(9Z,12Z,15Z)/22:0)
LysoPA(18:3(9Z,12Z,15Z)/0:0) + Tetracosanoyl-CoA   => Coenzyme A + PA(18:3(9Z,12Z,15Z)/24:0)
LysoPA(18:3(9Z,12Z,15Z)/0:0) + Myristoleoyl-CoA => Coenzyme A + PA(18:3(9Z,12Z,15Z)/14:1(9Z))
LysoPA(18:3(9Z,12Z,15Z)/0:0) + Palmitoleyl-CoA => Coenzyme A + PA(18:3(9Z,12Z,15Z)/16:1(9Z))
LysoPA(18:3(9Z,12Z,15Z)/0:0) + Gondoyl-CoA => Coenzyme A + PA(18:3(9Z,12Z,15Z)/20:1(11Z))
LysoPA(18:3(9Z,12Z,15Z)/0:0) + Meadoyl-CoA => Coenzyme A + PA(18:3(9Z,12Z,15Z)/20:3(5Z,8Z,11Z))
LysoPA(18:3(9Z,12Z,15Z)/0:0) + Erucoyl-CoA => Coenzyme A + PA(18:3(9Z,12Z,15Z)/22:1(13Z))
LysoPA(18:3(9Z,12Z,15Z)/0:0) + Nervonoyl-CoA => Coenzyme A + PA(18:3(9Z,12Z,15Z)/24:1(15Z))
LysoPA(18:3(9Z,12Z,15Z)/0:0) + γ-Linolenoyl-CoA => Coenzyme A + PA(18:3(9Z,12Z,15Z)/18:3(6Z,9Z,12Z))
LysoPA(18:3(9Z,12Z,15Z)/0:0) + Docosadienoyl-CoA => Coenzyme A + PA(18:3(9Z,12Z,15Z)/22:2(13Z,16Z))
LysoPA(18:3(9Z,12Z,15Z)/0:0) + Adrenoyl-CoA => Coenzyme A + PA(18:3(9Z,12Z,15Z)/22:4(7Z,10Z,13Z,16Z))
LysoPA(18:3(9Z,12Z,15Z)/0:0) + Osbondoyl-CoA => Coenzyme A + PA(18:3(9Z,12Z,15Z)/22:5(4Z,7Z,10Z,13Z,16Z))
LysoPA(18:3(9Z,12Z,15Z)/0:0) + Stearidonoyl-CoA => Coenzyme A + PA(18:3(9Z,12Z,15Z)/18:4(6Z,9Z,12Z,15Z))
LysoPA(18:3(9Z,12Z,15Z)/0:0) + Eicosatetraenoyl-CoA => Coenzyme A + PA(18:3(9Z,12Z,15Z)/20:4(8Z,11Z,14Z,17Z))
LysoPA(18:3(9Z,12Z,15Z)/0:0) + Eicosapentaenoyl-CoA => Coenzyme A + PA(18:3(9Z,12Z,15Z)/20:5(5Z,8Z,11Z,14Z,17Z))
LysoPA(18:3(9Z,12Z,15Z)/0:0) + Clupanodonoyl-CoA => Coenzyme A + PA(18:3(9Z,12Z,15Z)/22:5(7Z,10Z,13Z,16Z,19Z))
LysoPA(18:3(9Z,12Z,15Z)/0:0) + Docosahexaenoyl-CoA => Coenzyme A + PA(18:3(9Z,12Z,15Z)/22:6(4Z,7Z,10Z,13Z,16Z,19Z))
LysoPA(18:4(6Z,9Z,12Z,15Z)/0:0) + Tetradecanoyl-CoA  => Coenzyme A + PA(18:4(6Z,9Z,12Z,15Z)/14:0)
LysoPA(18:4(6Z,9Z,12Z,15Z)/0:0) + Pentadecanoyl-CoA => Coenzyme A + PA(18:4(6Z,9Z,12Z,15Z)/15:0)
LysoPA(18:4(6Z,9Z,12Z,15Z)/0:0) + Palmityl-CoA => Coenzyme A + PA(18:4(6Z,9Z,12Z,15Z)/16:0)
LysoPA(18:4(6Z,9Z,12Z,15Z)/0:0) + Stearoyl-CoA => Coenzyme A + PA(18:4(6Z,9Z,12Z,15Z)/18:0)
LysoPA(18:4(6Z,9Z,12Z,15Z)/0:0) + Eicosanoyl-CoA => Coenzyme A + PA(18:4(6Z,9Z,12Z,15Z)/20:0)
LysoPA(18:4(6Z,9Z,12Z,15Z)/0:0) + Docosanoyl-CoA => Coenzyme A + PA(18:4(6Z,9Z,12Z,15Z)/22:0)
LysoPA(18:4(6Z,9Z,12Z,15Z)/0:0) + Tetracosanoyl-CoA   => Coenzyme A + PA(18:4(6Z,9Z,12Z,15Z)/24:0)
LysoPA(18:4(6Z,9Z,12Z,15Z)/0:0) + Myristoleoyl-CoA => Coenzyme A + PA(18:4(6Z,9Z,12Z,15Z)/14:1(9Z))
LysoPA(18:4(6Z,9Z,12Z,15Z)/0:0) + Palmitoleyl-CoA => Coenzyme A + PA(18:4(6Z,9Z,12Z,15Z)/16:1(9Z))
LysoPA(18:4(6Z,9Z,12Z,15Z)/0:0) + cis-Vaccenoyl-CoA => Coenzyme A + PA(18:4(6Z,9Z,12Z,15Z)/18:1(11Z))
LysoPA(18:4(6Z,9Z,12Z,15Z)/0:0) + Oleoyl-CoA => Coenzyme A + PA(18:4(6Z,9Z,12Z,15Z)/18:1(9Z))
LysoPA(18:4(6Z,9Z,12Z,15Z)/0:0) + Gondoyl-CoA => Coenzyme A + PA(18:4(6Z,9Z,12Z,15Z)/20:1(11Z))
LysoPA(18:4(6Z,9Z,12Z,15Z)/0:0) + Meadoyl-CoA => Coenzyme A + PA(18:4(6Z,9Z,12Z,15Z)/20:3(5Z,8Z,11Z))
LysoPA(18:4(6Z,9Z,12Z,15Z)/0:0) + Erucoyl-CoA => Coenzyme A + PA(18:4(6Z,9Z,12Z,15Z)/22:1(13Z))
LysoPA(18:4(6Z,9Z,12Z,15Z)/0:0) + Nervonoyl-CoA => Coenzyme A + PA(18:4(6Z,9Z,12Z,15Z)/24:1(15Z))
LysoPA(18:4(6Z,9Z,12Z,15Z)/0:0) + Linoleoyl-CoA => Coenzyme A + PA(18:4(6Z,9Z,12Z,15Z)/18:2(9Z,12Z))
LysoPA(18:4(6Z,9Z,12Z,15Z)/0:0) + γ-Linolenoyl-CoA => Coenzyme A + PA(18:4(6Z,9Z,12Z,15Z)/18:3(6Z,9Z,12Z))
LysoPA(18:4(6Z,9Z,12Z,15Z)/0:0) + Arachidonyl-CoA => Coenzyme A + PA(18:4(6Z,9Z,12Z,15Z)/20:4(5Z,8Z,11Z,14Z))
LysoPA(18:4(6Z,9Z,12Z,15Z)/0:0) + Docosadienoyl-CoA => Coenzyme A + PA(18:4(6Z,9Z,12Z,15Z)/22:2(13Z,16Z))
LysoPA(18:4(6Z,9Z,12Z,15Z)/0:0) + Adrenoyl-CoA => Coenzyme A + PA(18:4(6Z,9Z,12Z,15Z)/22:4(7Z,10Z,13Z,16Z))
LysoPA(18:4(6Z,9Z,12Z,15Z)/0:0) + Osbondoyl-CoA => Coenzyme A + PA(18:4(6Z,9Z,12Z,15Z)/22:5(4Z,7Z,10Z,13Z,16Z))
LysoPA(18:4(6Z,9Z,12Z,15Z)/0:0) + α-Linolenoyl-CoA => Coenzyme A + PA(18:4(6Z,9Z,12Z,15Z)/18:3(9Z,12Z,15Z))
LysoPA(18:4(6Z,9Z,12Z,15Z)/0:0) + Stearidonoyl-CoA => Coenzyme A + PA(18:4(6Z,9Z,12Z,15Z)/18:4(6Z,9Z,12Z,15Z))
LysoPA(18:4(6Z,9Z,12Z,15Z)/0:0) + Eicosatetraenoyl-CoA => Coenzyme A + PA(18:4(6Z,9Z,12Z,15Z)/20:4(8Z,11Z,14Z,17Z))
LysoPA(18:4(6Z,9Z,12Z,15Z)/0:0) + Eicosapentaenoyl-CoA => Coenzyme A + PA(18:4(6Z,9Z,12Z,15Z)/20:5(5Z,8Z,11Z,14Z,17Z))
LysoPA(18:4(6Z,9Z,12Z,15Z)/0:0) + Clupanodonoyl-CoA => Coenzyme A + PA(18:4(6Z,9Z,12Z,15Z)/22:5(7Z,10Z,13Z,16Z,19Z))
LysoPA(18:4(6Z,9Z,12Z,15Z)/0:0) + Docosahexaenoyl-CoA => Coenzyme A + PA(18:4(6Z,9Z,12Z,15Z)/22:6(4Z,7Z,10Z,13Z,16Z,19Z))
LysoPA(20:4(8Z,11Z,14Z,17Z)/0:0) + Tetradecanoyl-CoA  => Coenzyme A + PA(20:4(8Z,11Z,14Z,17Z)/14:0)
LysoPA(20:4(8Z,11Z,14Z,17Z)/0:0) + Pentadecanoyl-CoA => Coenzyme A + PA(20:4(8Z,11Z,14Z,17Z)/15:0)
LysoPA(20:4(8Z,11Z,14Z,17Z)/0:0) + Palmityl-CoA => Coenzyme A + PA(20:4(8Z,11Z,14Z,17Z)/16:0)
LysoPA(20:4(8Z,11Z,14Z,17Z)/0:0) + Stearoyl-CoA => Coenzyme A + PA(20:4(8Z,11Z,14Z,17Z)/18:0)
LysoPA(20:4(8Z,11Z,14Z,17Z)/0:0) + Eicosanoyl-CoA => Coenzyme A + PA(20:4(8Z,11Z,14Z,17Z)/20:0)
LysoPA(20:4(8Z,11Z,14Z,17Z)/0:0) + Docosanoyl-CoA => Coenzyme A + PA(20:4(8Z,11Z,14Z,17Z)/22:0)
LysoPA(20:4(8Z,11Z,14Z,17Z)/0:0) + Tetracosanoyl-CoA   => Coenzyme A + PA(20:4(8Z,11Z,14Z,17Z)/24:0)
LysoPA(20:4(8Z,11Z,14Z,17Z)/0:0) + Myristoleoyl-CoA => Coenzyme A + PA(20:4(8Z,11Z,14Z,17Z)/14:1(9Z))
LysoPA(20:4(8Z,11Z,14Z,17Z)/0:0) + Palmitoleyl-CoA => Coenzyme A + PA(20:4(8Z,11Z,14Z,17Z)/16:1(9Z))
LysoPA(20:4(8Z,11Z,14Z,17Z)/0:0) + cis-Vaccenoyl-CoA => Coenzyme A + PA(20:4(8Z,11Z,14Z,17Z)/18:1(11Z))
LysoPA(20:4(8Z,11Z,14Z,17Z)/0:0) + Oleoyl-CoA => Coenzyme A + PA(20:4(8Z,11Z,14Z,17Z)/18:1(9Z))
LysoPA(20:4(8Z,11Z,14Z,17Z)/0:0) + Gondoyl-CoA => Coenzyme A + PA(20:4(8Z,11Z,14Z,17Z)/20:1(11Z))
LysoPA(20:4(8Z,11Z,14Z,17Z)/0:0) + Meadoyl-CoA => Coenzyme A + PA(20:4(8Z,11Z,14Z,17Z)/20:3(5Z,8Z,11Z))
LysoPA(20:4(8Z,11Z,14Z,17Z)/0:0) + Erucoyl-CoA => Coenzyme A + PA(20:4(8Z,11Z,14Z,17Z)/22:1(13Z))
LysoPA(20:4(8Z,11Z,14Z,17Z)/0:0) + Nervonoyl-CoA => Coenzyme A + PA(20:4(8Z,11Z,14Z,17Z)/24:1(15Z))
LysoPA(20:4(8Z,11Z,14Z,17Z)/0:0) + Linoleoyl-CoA => Coenzyme A + PA(20:4(8Z,11Z,14Z,17Z)/18:2(9Z,12Z))
LysoPA(20:4(8Z,11Z,14Z,17Z)/0:0) + γ-Linolenoyl-CoA => Coenzyme A + PA(20:4(8Z,11Z,14Z,17Z)/18:3(6Z,9Z,12Z))
LysoPA(20:4(8Z,11Z,14Z,17Z)/0:0) + Arachidonyl-CoA => Coenzyme A + PA(20:4(8Z,11Z,14Z,17Z)/20:4(5Z,8Z,11Z,14Z))
LysoPA(20:4(8Z,11Z,14Z,17Z)/0:0) + Docosadienoyl-CoA => Coenzyme A + PA(20:4(8Z,11Z,14Z,17Z)/22:2(13Z,16Z))
LysoPA(20:4(8Z,11Z,14Z,17Z)/0:0) + Adrenoyl-CoA => Coenzyme A + PA(20:4(8Z,11Z,14Z,17Z)/22:4(7Z,10Z,13Z,16Z))
LysoPA(20:4(8Z,11Z,14Z,17Z)/0:0) + Osbondoyl-CoA => Coenzyme A + PA(20:4(8Z,11Z,14Z,17Z)/22:5(4Z,7Z,10Z,13Z,16Z))
LysoPA(20:4(8Z,11Z,14Z,17Z)/0:0) + α-Linolenoyl-CoA => Coenzyme A + PA(20:4(8Z,11Z,14Z,17Z)/18:3(9Z,12Z,15Z))
LysoPA(20:4(8Z,11Z,14Z,17Z)/0:0) + Stearidonoyl-CoA => Coenzyme A + PA(20:4(8Z,11Z,14Z,17Z)/18:4(6Z,9Z,12Z,15Z))
LysoPA(20:4(8Z,11Z,14Z,17Z)/0:0) + Eicosatetraenoyl-CoA => Coenzyme A + PA(20:4(8Z,11Z,14Z,17Z)/20:4(8Z,11Z,14Z,17Z))
LysoPA(20:4(8Z,11Z,14Z,17Z)/0:0) + Eicosapentaenoyl-CoA => Coenzyme A + PA(20:4(8Z,11Z,14Z,17Z)/20:5(5Z,8Z,11Z,14Z,17Z))
LysoPA(20:4(8Z,11Z,14Z,17Z)/0:0) + Clupanodonoyl-CoA => Coenzyme A + PA(20:4(8Z,11Z,14Z,17Z)/22:5(7Z,10Z,13Z,16Z,19Z))
LysoPA(20:4(8Z,11Z,14Z,17Z)/0:0) + Docosahexaenoyl-CoA => Coenzyme A + PA(20:4(8Z,11Z,14Z,17Z)/22:6(4Z,7Z,10Z,13Z,16Z,19Z))
LysoPA(20:5(5Z,8Z,11Z,14Z,17Z)/0:0) + Tetradecanoyl-CoA  => Coenzyme A + PA(20:5(5Z,8Z,11Z,14Z,17Z)/14:0)
LysoPA(20:5(5Z,8Z,11Z,14Z,17Z)/0:0) + Pentadecanoyl-CoA => Coenzyme A + PA(20:5(5Z,8Z,11Z,14Z,17Z)/15:0)
LysoPA(20:5(5Z,8Z,11Z,14Z,17Z)/0:0) + Palmityl-CoA => Coenzyme A + PA(20:5(5Z,8Z,11Z,14Z,17Z)/16:0)
LysoPA(20:5(5Z,8Z,11Z,14Z,17Z)/0:0) + Stearoyl-CoA => Coenzyme A + PA(20:5(5Z,8Z,11Z,14Z,17Z)/18:0)
LysoPA(20:5(5Z,8Z,11Z,14Z,17Z)/0:0) + Eicosanoyl-CoA => Coenzyme A + PA(20:5(5Z,8Z,11Z,14Z,17Z)/20:0)
LysoPA(20:5(5Z,8Z,11Z,14Z,17Z)/0:0) + Docosanoyl-CoA => Coenzyme A + PA(20:5(5Z,8Z,11Z,14Z,17Z)/22:0)
LysoPA(20:5(5Z,8Z,11Z,14Z,17Z)/0:0) + Tetracosanoyl-CoA   => Coenzyme A + PA(20:5(5Z,8Z,11Z,14Z,17Z)/24:0)
LysoPA(20:5(5Z,8Z,11Z,14Z,17Z)/0:0) + Myristoleoyl-CoA => Coenzyme A + PA(20:5(5Z,8Z,11Z,14Z,17Z)/14:1(9Z))
LysoPA(20:5(5Z,8Z,11Z,14Z,17Z)/0:0) + Palmitoleyl-CoA => Coenzyme A + PA(20:5(5Z,8Z,11Z,14Z,17Z)/16:1(9Z))
LysoPA(20:5(5Z,8Z,11Z,14Z,17Z)/0:0) + cis-Vaccenoyl-CoA => Coenzyme A + PA(20:5(5Z,8Z,11Z,14Z,17Z)/18:1(11Z))
LysoPA(20:5(5Z,8Z,11Z,14Z,17Z)/0:0) + Gondoyl-CoA => Coenzyme A + PA(20:5(5Z,8Z,11Z,14Z,17Z)/20:1(11Z))
LysoPA(20:5(5Z,8Z,11Z,14Z,17Z)/0:0) + Meadoyl-CoA => Coenzyme A + PA(20:5(5Z,8Z,11Z,14Z,17Z)/20:3(5Z,8Z,11Z))
LysoPA(20:5(5Z,8Z,11Z,14Z,17Z)/0:0) + Erucoyl-CoA => Coenzyme A + PA(20:5(5Z,8Z,11Z,14Z,17Z)/22:1(13Z))
LysoPA(20:5(5Z,8Z,11Z,14Z,17Z)/0:0) + Nervonoyl-CoA => Coenzyme A + PA(20:5(5Z,8Z,11Z,14Z,17Z)/24:1(15Z))
LysoPA(20:5(5Z,8Z,11Z,14Z,17Z)/0:0) + γ-Linolenoyl-CoA => Coenzyme A + PA(20:5(5Z,8Z,11Z,14Z,17Z)/18:3(6Z,9Z,12Z))
LysoPA(20:5(5Z,8Z,11Z,14Z,17Z)/0:0) + Arachidonyl-CoA => Coenzyme A + PA(20:5(5Z,8Z,11Z,14Z,17Z)/20:4(5Z,8Z,11Z,14Z))